# Cardiolipin Biosynthesis CL(16:0/20:3(11Z,14Z,17Z)/18:2(9Z,12Z)/22:6(4Z,7Z,10Z,13Z,16Z,19Z)) (SMP0207266)

Organism: Homo sapiens
Category: Metabolite Pathway / Metabolic

## Reactions among these elements
1. Dihydroxyacetone phosphate + NADH => Glycerol 3-phosphate + NAD; enzyme: Glycerol-3-phosphate dehydrogenase [NAD(+)], cytoplasmic (GPD1)

## Proteins
Glycerol-3-phosphate dehydrogenase [NAD(+)], cytoplasmic (GPD1, P21695); 1-Acyl-sn-glycerol-3-phosphate acyltransferase epsilon (AGPAT5, Q9NUQ2); Phosphatidate cytidylyltransferase 2 (CDS2, O95674); CDP-diacylglycerol--glycerol-3-phosphate 3-phosphatidyltransferase, mitochondrial (PGS1, Q32NB8); Phosphatidylglycerophosphatase and protein-tyrosine phosphatase 1 (PTPMT1, Q8WUK0); Cardiolipin synthase (CRLS1, Q9UJA2); Glycerol-3-phosphate acyltransferase

## Genes in the diagram
GPAM

## Metabolites
CDP-DG(18:2(9Z,12Z)/22:6(4Z,7Z,10Z,13Z,16Z,19Z)); Coenzyme A; Cytidine monophosphate; Cytidine triphosphate; Dihydroxyacetone phosphate; Eicosatrienoyl-CoA; Glycerol 3-phosphate; Hydrogen Ion; LysoPA(16:0/0:0); NAD; NADH; PG(16:0/16:0); Phosphate; Pyrophosphate; Water

## Description
Cardiolipin (CL) is an important component of the inner mitochondrial membrane where it constitutes about 20% of the total lipid composition. It is essential for the optimal function of numerous enzymes that are involved in mitochondrial energy metabolism (Wikipedia). Cardiolipin biosynthesis occurs mainly in the mitochondria, but there also exists an alternative synthesis route for CDP-diacylglycerol that takes place in the endoplasmic reticulum. This second route may supplement this pathway. All membrane-localized enzymes are coloured dark green in the image. First, dihydroxyacetone phosphate (or glycerone phosphate) from glycolysis is used by the cytosolic enzyme glycerol-3-phosphate dehydrogenase [NAD(+)] to synthesize sn-glycerol 3-phosphate. Second, the mitochondrial outer membrane enzyme glycerol-3-phosphate acyltransferase esterifies an acyl-group to the sn-1 position of sn-glycerol 3-phosphate to form 1-acyl-sn-glycerol 3-phosphate (lysophosphatidic acid or LPA). Third, the enzyme 1-acyl-sn-glycerol-3-phosphate acyltransferase converts LPA into phosphatidic acid (PA or 1,2-diacyl-sn-glycerol 3-phosphate) by esterifying an acyl-group to the sn-2 position of the glycerol backbone. PA is then transferred to the inner mitochondrial membrane to continue cardiolipin synthesis. Fourth, magnesium-dependent phosphatidate cytidylyltransferase catalyzes the conversion of PA into CDP-diacylglycerol. Fifth, CDP-diacylglycerol--glycerol-3-phosphate 3-phosphatidyltransferase synthesizes phosphatidylglycerophosphate (PGP). Sixth, phosphatidylglycerophosphatase and protein-tyrosine phosphatase dephosphorylates PGP to form phosphatidylglycerol (PG). Last, cardiolipin synthase catalyzes the synthesis of cardiolipin by transferring a phosphatidyl group from a second CDP-diacylglycerol to PG. It requires a divalent metal cation cofactor.

## References
PMID 16678169, PMID 21173190, PMID 22409430, PMID 16460752, PMID 24549054, PMID 7772607, PMID 14702039, PMID 17974005